Path2Models BMID000000140529: Penicillin and cephalosporin biosynthesis
Organism: Nitrosomonas sp. AL212
1 reaction and 1 gene.
The model assigns no subsystems; reactions are grouped by the KEGG pathway of their KEGG reaction, so a group may be only a fragment of its pathway. Arrows are two-way because the pipeline did not curate directions.

reaction | equation | compartment | EC | gene rule | PMID
Penicillin amidohydrolase | H2O + penicillin <-> 6-aminopenicillanic acid zwitterion + fatty acid anion | intracellular | 3.5.1.11 | NAL212_1210 | -